Nitrogen metabolism in an organism or community that the file does not name
Subsystem of B_fragilis_HM_711 (behzadk/ParaGEM), a genome-scale metabolic model of an organism or community that the file does not name. It holds 7 reactions and 7 genes.
The model file names no subsystems; reactions are grouped by the subsystem or pathway that their identifiers have in BiGG, VMH, KEGG or MetaCyc, so a group may be only a fragment of its pathway.

1. Agmatine deaminase (AGMDA), EC 3.5.3.12
   Agmatine + H2O -> H+ + Ammonium + N-Carbamoylputrescine  (cytosol)
   Genes: EIY90459_1

2. N-carbamoylputrescine amidohydrolase (CBPAH)
   2 H+ + 2 H2O + N-Carbamoylputrescine -> Bicarbonate + Ammonium + Putrescine  (cytosol)
   Genes: EIY90458_1

3. Allantoinase (ALLTN), EC 3.5.2.5
   Allantoin + H2O -> Allantoate + H+  (cytosol)
   Genes: EIY92193_1

4. GLYCL 2 (GLYCL_2), EC 2.1.2.10
   CO2 + 5,10-Methylenetetrahydrofolate + NADH + Ammonium -> Glycine + NAD+ + 5,6,7,8-Tetrahydrofolate  (cytosol)
   Genes: EIY95239_1

5. Nitrate reductase (Ubiquinol-8) (NO3R1bpp)
   Ubiquinol-8 [cytosol] + Nitrate [periplasm] -> Ubiquinone-8 [cytosol] + H2O [periplasm] + Nitrite [periplasm]

6. Nitric oxide reductase (rubredoxin) (NORRDX)
   2 H+ + 2 Nitric oxide + 2 Rubredoxin reduced -> H2O + Nitrous oxide + 2 Rubredoxin oxidized  (cytosol)
   Genes: (EIY88944_1 and EIY95586_1) or (EIY92145_1 and EIY95586_1)

7. Ureidoglycolate hydrolase (UGLYCH), EC 3.5.3.19
   2 H+ + H2O + (-)-Ureidoglycolate -> CO2 + Glyoxylate + 2 Ammonium  (cytosol)